One subsystem of 265669.9 (emmamglass/PATHGENN), a genome-scale metabolic model of Listeria monocytogenes serotype 4b str. F2365: 4 reactions and 3 genes.
The model file names no subsystems; reactions are grouped by the subsystem or pathway that their identifiers have in BiGG, VMH, KEGG or MetaCyc, so a group may be only a fragment of its pathway.
Identifiers like lmf:LMOf2365_0677 are KEGG genes, often of other species, which seem to stand in for this genome's matching genes.

- 4-Methylcatechol + O2 -> 2-Hydroxy-5-methyl-cis,cis-muconic semialdehyde + H+ in the cytosol. 4-Methylcatechol:oxygen 2,3-oxidoreductase(decyclizing) (EC 1.13.11.2), encoded by lmf:LMOf2365_0677.
- 3-Methylcatechol + O2 -> 2-Hydroxy-6-oxo-hept-2,4-dienoate + H+ in the cytosol. 3-Methylcatechol:oxygen 2,3-oxidoreductase(decyclizing) (EC 1.13.11.2), encoded by lmf:LMOf2365_0677.
- NAD + CoA + Propanal <-> NADH + H+ + Propionyl-CoA in the cytosol. Propanal:Nad+ Oxidoreductase (Coa-Acylating) (EC 1.2.1.-, 1.2.1.87), encoded by lmf:LMOf2365_1173.
- 2-Hydroxy-5-methyl-cis,cis-muconate <-> 2-Oxo-5-methyl-cis-muconate in the cytosol. 2-Hydroxy-5-Methyl-Cis,Cis-Muconate 2-Oxo-5-Methyl-Cis-Muconate Isomerase (EC 5.3.2.-), encoded by lmf:LMOf2365_2536.

Genes: lmf:LMOf2365_0677, lmf:LMOf2365_1173, lmf:LMOf2365_2536

Subsystem: Xylene degradation